Pyruvate metabolism in Lactiplantibacillus plantarum
Subsystem of Lactobacillus plantarum strain FlyG3.1.8 (Tjmoutinho/Lactobacillus), a genome-scale metabolic model of Lactiplantibacillus plantarum. It holds 9 reactions and 20 genes.
The model file names no subsystems; reactions are grouped by the subsystem or pathway that their identifiers have in BiGG, VMH, KEGG or MetaCyc, so a group may be only a fragment of its pathway.

1. (R)-Lactate:ferricytochrome-c 2-oxidoreductase, EC 1.1.2.4
   2 Cytochrome c3+ + D-Lactate <=> Pyruvate + 2 H+ + 2 Cytochrome c2+  (cytosol)
   Genes: 1590_._617_._peg_._18 or 1590_._617_._peg_._2785

2. Pyruvate:oxygen 2-oxidoreductase (phosphorylating), EC 1.2.3.3
   O2 + Phosphate + Pyruvate + H+ => CO2 + H2O2 + Acetylphosphate  (cytosol)
   Genes: 1590_._617_._peg_._2764 or 1590_._617_._peg_._2766 or 1590_._617_._peg_._2919 or 1590_._617_._peg_._3194 or 1590_._617_._peg_._3196

3. ATP:pyruvate,water phosphotransferase, EC 2.7.9.2
   H2O + ATP + Pyruvate => Phosphate + AMP + Phosphoenolpyruvate + 3 H+  (cytosol)
   Genes: 1590_._617_._peg_._146

4. (R)-Lactate:NAD+ oxidoreductase, EC 1.1.1.28
   NAD + D-Lactate <=> NADH + Pyruvate + H+  (cytosol)
   Genes: (1590_._617_._peg_._18 or 1590_._617_._peg_._2785) or (1590_._617_._peg_._18 or 1590_._617_._peg_._2785)

5. (S)-Lactate:ferricytochrome-c 2-oxidoreductase, EC 1.1.2.3
   2 Cytochrome c3+ + L-Lactate <=> Pyruvate + 2 H+ + 2 Cytochrome c2+  (cytosol)
   Genes: 1590_._617_._peg_._1085 or 1590_._617_._peg_._1297 or 1590_._617_._peg_._1755 or 1590_._617_._peg_._2363 or 1590_._617_._peg_._2364 or 1590_._617_._peg_._975

6. Acetyl-CoA:formate C-acetyltransferase, EC 2.3.1.54
   Acetyl-CoA + Formate <=> CoA + Pyruvate  (cytosol)
   Genes: 1590_._617_._peg_._2201 or 1590_._617_._peg_._2202

7. oxaloacetate carboxy-lyase (pyruvate-forming), EC 1.1.1.38, 1.1.1.40, 4.1.1.112
   Oxaloacetate + H+ => CO2 + Pyruvate  (cytosol)
   Genes: 1590_._617_._peg_._307

8. (S)-malate:NAD+ oxidoreductase (decarboxylating), EC 1.1.1.38, 1.1.1.39
   NAD + L-Malate => NADH + CO2 + Pyruvate  (cytosol)
   Genes: 1590_._617_._peg_._2511 or 1590_._617_._peg_._2512

9. (S)-Malate:NADP+ oxidoreductase(oxaloacetate-decarboxylating), EC 1.1.1.40
   NADP + L-Malate => NADPH + CO2 + Pyruvate  (cytosol)
   Genes: 1590_._617_._peg_._1088

Genes: 1590_._617_._peg_._2764, 1590_._617_._peg_._2766, 1590_._617_._peg_._2919, 1590_._617_._peg_._3194, 1590_._617_._peg_._3196, 1590_._617_._peg_._18, 1590_._617_._peg_._2785, 1590_._617_._peg_._146, 1590_._617_._peg_._307, 1590_._617_._peg_._1085, 1590_._617_._peg_._1297, 1590_._617_._peg_._1755, 1590_._617_._peg_._2363, 1590_._617_._peg_._2364, 1590_._617_._peg_._975, 1590_._617_._peg_._2511, 1590_._617_._peg_._2512, 1590_._617_._peg_._1088, 1590_._617_._peg_._2201, 1590_._617_._peg_._2202